Pseudomonas_aeruginosa_F5677_SEED_model (liaochen1988/Source_code_for_Pseudomonas_Metabolomics_Paper): Lipopolysaccharide biosynthesis
Organism: Pseudomonas aeruginosa
18 reactions and 14 genes.
The model file names no subsystems; reactions are grouped by the subsystem or pathway that their identifiers have in BiGG, VMH, KEGG or MetaCyc, so a group may be only a fragment of its pathway.

1. phosphoenolpyruvate D arabinose 5 phosphate C 1 carboxyvinyltransferase phosphate hydrolysing 2 carboxy 2 oxoethyl forming (rxn02331_c0), EC 2.5.1.55, 4.1.2.16
   H2O + Phosphoenolpyruvate + D-Arabinose5-phosphate → Phosphate + 3-Deoxy-D-manno-octulosonate8-phosphate  (cytosol_0)
   Genes: fig|287.6612.peg.1468

2. 3-Deoxy-D-manno-octulosonate-8-phosphate 8-phosphohydrolase (rxn02404_c0), EC 3.1.3.45
   H2O + 3-Deoxy-D-manno-octulosonate8-phosphate → Phosphate + KDO  (cytosol_0)
   Genes: fig|287.6612.peg.4994

3. CTP:3-deoxy-D-manno-octulosonate cytidylyltransferase (rxn02405_c0), EC 2.7.7.38
   CTP + KDO → PPi + H+ + CMP-KDO  (cytosol_0)
   Genes: fig|287.6612.peg.2188 or (fig|287.6612.peg.1453 or fig|287.6612.peg.2728)

4. CMP 3 deoxy D manno oct 2 ulosonate lipid IVA 3 deoxy D manno oct 2 ulosonate transferase (rxn03182_c0), EC 2.4.99.12
   CMP-KDO + Lipid IV(A) → KDO-lipid IV(A) + H+ + CMP  (cytosol_0)
   Genes: unknown gene

5. CMP 3 deoxy D manno oct 2 ulosonate KDO lipid IVA 3 deoxy D manno oct 2 ulosonate transferase (rxn03439_c0), EC 2.4.99.13
   KDO-lipid IV(A) + CMP-KDO → kdo2-lipid iva + H+ + CMP  (cytosol_0)
   Genes: unknown gene

6. Endotoxin Synthesis (lauroyl transferase) (rxn06865_c0), EC 2.3.1.-, 2.3.1.241
   kdo2-lipid iva + Dodecanoyl-ACP → Lauroyl-KDO2-lipid IV(A) + ACP  (cytosol_0)
   Genes: fig|287.6612.peg.12 or fig|287.6612.peg.1927

7. Endotoxin Synthesis (myristoyl transferase) (rxn06848_c0), EC 2.3.1.-
   Myristoyl-ACP + Lauroyl-KDO2-lipid IV(A) → ACP + kdo2-lipid a  (cytosol_0)
   Genes: unknown gene

8. 3 Hydroxytetradecanoly acyl carrier protein UDP N acetyl glucosamine 3 O 3 hydroxytetradecanoyltransferase (rxn06729_c0), EC 2.3.1.129
   UDP-N-acetylglucosamine + H+ + HMA → UDP-3-O-(beta-hydroxymyristoyl)-N-acetylglucosamine + ACP  (cytosol_0)
   Genes: fig|287.6612.peg.1460

9. UDP 3 O 3R 3 hydroxymyristoyl N acetylglucosamine amidohydrolase (rxn03146_c0), EC 3.5.1.108
   H2O + UDP-3-O-(beta-hydroxymyristoyl)-N-acetylglucosamine ⇌ Acetate + UDP-3-O-(beta-hydroxymyristoyl)-D-glucosamine  (cytosol_0)
   Genes: fig|287.6612.peg.4940

10. 3R 3 hydroxymyristoyl acyl carrier protein UDP 3 O 3R 3 hydroxymyristoyl alpha D glucosamine N acetyltransferase (rxn06723_c0), EC 2.3.1.191
   UDP-3-O-(beta-hydroxymyristoyl)-D-glucosamine + HMA → UDP-2,3-bis(3-hydroxytetradecanoyl)glucosamine + ACP  (cytosol_0)
   Genes: fig|287.6612.peg.1458

11. UDP 2 3 bis3 hydroxytetradecanoylglucosamine 2 3 bis 3 hydroxytetradecanoyl alpha D glucosaminyl 1 phosphate 2 3 bis3 hydroxytetradecanoyl glucosaminyltransferase (rxn03159_c0), EC 2.4.1.182
   UDP-2,3-bis(3-hydroxytetradecanoyl)glucosamine + Lipid X ⇌ UDP + Lipid A disaccharide  (cytosol_0)
   Genes: fig|287.6612.peg.1461

12. ATP 2 3 2 3 tetrakis3 hydroxytetradecanoyl D glucosaminyl beta D 1 6 glucosaminyl alpha phosphate 4 O phosphotransferase (rxn03181_c0), EC 2.7.1.130
   ATP + Lipid A disaccharide ⇌ ADP + H+ + Lipid IV(A)  (cytosol_0)
   Genes: fig|287.6612.peg.2186

13. UDP 2 3 bis3R 3 hydroxymyristoyl alpha D glucosamine 2 3 bis3R 3 hydroxymyristoyl beta D glucosaminyl 1 phosphate phosphohydrolase (rxn03130_c0), EC 3.6.1.54
   H2O + UDP-2,3-bis(3-hydroxytetradecanoyl)glucosamine → 2 H+ + UMP + Lipid X  (cytosol_0)
   Genes: fig|287.6612.peg.3620

14. D glycero beta D manno heptose 7 phosphate aldose ketose isomerase (rxn03917_c0), EC 5.3.1.28
   Sedoheptulose7-phosphate → D-Glycero-D-manno-heptose7-phosphate  (cytosol_0)
   Genes: unknown gene

15. ATP D glycero beta D manno heptose 7 phosphate 1 phosphotransferase (rxn03918_c0), EC 2.7.1.167
   D-Glycero-D-manno-heptose7-phosphate + ATP → H+ + ADP + D-Glycero-D-manno-heptose1-7-bisphosphate  (cytosol_0)
   Genes: unknown gene

16. D glycero beta D manno heptose 1 7 bisphosphate 7 phosphohydrolase (rxn03919_c0), EC 3.1.3.82
   H2O + D-Glycero-D-manno-heptose1-7-bisphosphate → D-Glycero-D-manno-heptose1-phosphate + Phosphate  (cytosol_0)
   Genes: unknown gene

17. ATP D glycero beta D manno heptose 1 phosphate adenylyltransferase (rxn03916_c0), EC 2.7.7.70
   D-Glycero-D-manno-heptose1-phosphate + ATP → PPi + ADP-D-glycero-D-manno-heptose  (cytosol_0)
   Genes: unknown gene

18. ADP-D-glycero-D-manno-heptose 6-epimerase (rxn03511_c0), EC 5.1.3.20
   ADP-D-glycero-D-manno-heptose ⇌ ADP-L-glycero-D-manno-heptose  (cytosol_0)
   Genes: fig|287.6612.peg.1823